One subsystem of AGORA2 Escherichia coli FDA505, a genome-scale metabolic model of Escherichia coli FDA505, version 2.01: 21 reactions and 21 genes.

1. acetyl-CoA C-acyltransferase (butanoyl-CoA) (r), EC 2.3.1.16
   Acetyl-CoA + Butanoyl-CoA <=> 3-Oxohexanoyl-CoA + CoA  (cytosol)
   Genes: (ECFDA505_RS10595 or ECFDA505_RS02835) or (ECFDA505_RS10595 or ECFDA505_RS02835 or ECFDA505_RS08105 or WP_000656027.1)

2. acetyl-CoA C-acyltransferase (hexanoyl-CoA) (r), EC 2.3.1.16
   Acetyl-CoA + Hexanoyl-CoA (n-C6:0CoA) <=> 3-Oxooctanoyl-CoA + CoA  (cytosol)
   Genes: ECFDA505_RS10595 or ECFDA505_RS02835

3. acetyl-CoA C-acyltransferase (octanoyl-CoA) (r), EC 2.3.1.16
   Acetyl-CoA + Octanoyl-CoA (n-C8:0CoA) <=> 3-Oxodecanoyl-CoA + CoA  (cytosol)
   Genes: ECFDA505_RS02835 or ECFDA505_RS10595

4. acetyl-CoA C-acyltransferase (decanoyl-CoA) (r), EC 2.3.1.16
   Acetyl-CoA + Decanoyl-CoA (n-C10:0CoA) <=> 3-Oxododecanoyl-CoA + CoA  (cytosol)
   Genes: ECFDA505_RS02835 or ECFDA505_RS10595

5. acetyl-CoA C-acyltransferase (dodecanoyl-CoA) (r), EC 2.3.1.16
   Acetyl-CoA + Dodecanoyl-CoA (n-C12:0CoA) <=> 3-Oxotetradecanoyl-CoA + CoA  (cytosol)
   Genes: ECFDA505_RS02835 or ECFDA505_RS10595

6. acetyl-CoA C-acyltransferase (tetradecanoyl-CoA) (r), EC 2.3.1.16
   Acetyl-CoA + Tetradecanoyl-CoA (n-C14:0CoA) <=> 3-oxopalmitoyl-CoA(4-) + CoA  (cytosol)
   Genes: ECFDA505_RS02835 or ECFDA505_RS10595

7. O-Acylcarnitine acylhydrolase
   H2O + O-Acylcarnitine <=> R total + L-Carnitine + H+  (cytosol)
   Genes: ECFDA505_RS20730 or WP_000815433.1

8. crotonobetainyl-CoA: carnitine CoA transferase, EC 2.8.3.21
   L-Carnitine + crotonobetainyl-CoA <=> L-Carnitinyl-CoA + crotonobetaine  (cytosol)
   Genes: ECFDA505_RS24370

9. Butyrobetainyl-CoA conversion to crotonobetainyl-CoA
   gamma-butyrobetainyl-CoA + NAD+ <=> crotonobetainyl-CoA + H+ + NADH  (cytosol)

10. Acylcoa Hydrolase, Cis, Cis-11, 14-Eicosadienoyl Coenzyme A
   cis,cis-11,14-eicosadienoyl-CoA + H2O => CoA + Cis,Cis-11,14-Eicosadienoic Acid + H+  (cytosol)
   Genes: ECFDA505_RS11475 or ECFDA505_RS22670

11. (13Z,16Z)-Docosadi-13,16-enoyl-CoA hydrolase
   (13Z,16Z)-Docosadi-13,16-enoyl-CoA + H2O <=> CoA + 13,16-Docosadienoic acid + 2 H+  (cytosol)
   Genes: ECFDA505_RS11475 or ECFDA505_RS22670

12. fatty-acyl-ACP hydrolase, EC 3.1.2.21
   H2O + Octanoyl-ACP (n-C8:0ACP) => acyl carrier protein + H+ + octanoate (n-C8:0)  (cytosol)
   Genes: ECFDA505_RS11475 or ECFDA505_RS22670

13. Acetyl Coenzyme A Acp Transacylase, EC 2.3.1.38
   acyl carrier protein + Acetyl-CoA <=> Acetyl-ACP + CoA  (cytosol)
   Genes: (ECFDA505_RS18720 or ECFDA505_RS17945) and ECFDA505_RS17965

14. fatty-acyl-ACP hydrolase
   Decanoyl-ACP (n-C10:0ACP) + H2O <=> acyl carrier protein + caprate + H+  (cytosol)
   Genes: ECFDA505_RS11475 or ECFDA505_RS22670

15. Malonyl Coenzyme A-Acp Transacylase, EC 2.3.1.85
   acyl carrier protein + Malonyl-CoA <=> CoA + Malonyl-[acyl-carrier protein]  (cytosol)
   Genes: ECFDA505_RS17960 or ECFDA505_RS29745 or ECFDA505_RS18715

16. (3S)-3-Hydroxyacyl-CoA:NAD+ oxidoreductase
   (S)-3-Hydroxyacyl-CoA + NAD+ <=> 3-Oxoacyl-CoA + H+ + NADH  (cytosol)
   Genes: ECFDA505_RS10600 or ECFDA505_RS02830

17. Palmitoyl Coenzyme A Hydrolase, EC 3.1.2.2
   clupanodonyl CoA + H2O => clupanodonic acid + CoA + H+  (cytosol)
   Genes: ECFDA505_RS22670 or ECFDA505_RS11475

18. Palmitoyl Coenzyme A Hydrolase, EC 3.1.2.2
   11Z,14Z,17Z-Eicosatrienoyl Coenzyme A + H2O => 11,14,17-Eicosatrienoic acid + CoA + H+  (cytosol)
   Genes: ECFDA505_RS11475 or ECFDA505_RS22670

19. Palmitoyl Coenzyme A Hydrolase, EC 3.1.2.2
   adrenyl coenzyme A + H2O => adrenic acid + CoA + H+  (cytosol)
   Genes: ECFDA505_RS11475 or ECFDA505_RS22670

20. Palmitoyl-CoA:retinol O-acyltransferase
   O2 + Palmitoyl-CoA (n-C16:0CoA) + All-trans-Retinol => Retinyl Palmitate + CoA + H2O  (cytosol)
   Genes: WP_000582946.1 or WP_000086716.1 or ECFDA505_RS10805

21. (5-Glutamyl)-Peptide:Amino-Acid 5-Glutamyltransferase Arachidonic Acid Metabolism, EC 3.4.19.14
   H2O + leukotriene C4(2-) <=> L-glutamate + Leukotriene D4  (cytosol)
   Genes: WP_000568414.1

Subsystem: Fatty acid oxidation